One subsystem of B_fragilis_HM_710 (behzadk/ParaGEM), a genome-scale metabolic model of an organism or community that the file does not name: 20 reactions and 12 genes.
The model file names no subsystems; reactions are grouped by the subsystem or pathway that their identifiers have in BiGG, VMH, KEGG or MetaCyc, so a group may be only a fragment of its pathway.

1. Acetyl-CoA carboxylase, EC 6.4.1.2
   Acetyl-CoA + ATP + Bicarbonate → ADP + H+ + Malonyl-CoA + Phosphate  (cytosol)
   Genes: EIY91102_1 and EIY97791_1

2. Malonyl-CoA-ACP transacylase, EC 2.3.1.86
   Acyl carrier protein + Malonyl-CoA ⇌ CoA + Malonyl-[acyl-carrier protein]  (cytosol)
   Genes: EIY96540_1

3. Beta-ketoacyl-ACP synthase, EC 2.3.1.86
   Acetyl-ACP + H+ + Malonyl-[acyl-carrier protein] → Acyl carrier protein + Acetoacetyl-ACP + CO2  (cytosol)
   Genes: EIY89218_1 or EIY91020_1 or EIZ00140_1 or (EIY99539_1 and EIZ00140_1)

4. Acetyl-CoA ACP transacylase, EC 2.3.1.86
   Acyl carrier protein + Acetyl-CoA ⇌ Acetyl-ACP + CoA  (cytosol)
   Genes: EIY89218_1 or EIY91020_1 or EIY99539_1 or EIZ00140_1

5. Beta-ketoacyl-ACP synthase (2), EC 2.3.1.180
   Acetyl-CoA + H+ + Malonyl-[acyl-carrier protein] → Acetoacetyl-ACP + CO2 + CoA  (cytosol)
   Genes: EIY89218_1 or EIY91020_1 or EIY99537_1 or EIY99539_1 or EIZ00140_1 or (EIY99539_1 and EIZ00140_1)

6. 3-hydroxy-myristoyl-ACP synthesis
   Dodecanoyl-ACP (n-C12:0ACP) + 2 H+ + Malonyl-[acyl-carrier protein] + NADPH → (R)-3-Hydroxytetradecanoyl-[acyl-carrier protein] + Acyl carrier protein + CO2 + NADP+  (cytosol)
   Genes: (EIY93168_1 and EIZ00140_1) or (EIY88775_1 and EIY99539_1 and EIZ00140_1)

7. Malonyl-ACP decarboxylase, EC 4.1.1.87
   H+ + Malonyl-[acyl-carrier protein] → Acetyl-ACP + CO2  (cytosol)
   Genes: EIY89218_1 or EIY91020_1 or EIZ00140_1

8. Acyl-CoA dehydrogenase (butanoyl-CoA), EC 1.3.99.3
   Butanoyl-CoA + FAD ⇌ Crotonoyl-CoA + FADH2  (cytosol)
   Genes: EIY91179_1

9. Acyl-CoA dehydrogenase (hexanoyl-CoA), EC 1.3.99.3
   FAD + Hexanoyl-CoA (n-C6:0CoA) ⇌ FADH2 + Trans-Hex-2-enoyl-CoA  (cytosol)
   Genes: EIY91179_1

10. Acyl-CoA dehydrogenase (octanoyl-CoA), EC 1.3.99.3
   FAD + Octanoyl-CoA (n-C8:0CoA) ⇌ FADH2 + Trans-Oct-2-enoyl-CoA  (cytosol)
   Genes: EIY91179_1

11. 3-hydroxyacyl-CoA dehydratase (3-hydroxyoctanoyl-CoA), EC 4.2.1.74
   (S)-3-Hydroxyoctanoyl-CoA ⇌ H2O + Trans-Oct-2-enoyl-CoA  (cytosol)

12. Acyl-CoA dehydrogenase (decanoyl-CoA), EC 1.3.99.3
   Decanoyl-CoA (n-C10:0CoA) + FAD ⇌ Trans-Dec-2-enoyl-CoA + FADH2  (cytosol)
   Genes: EIY91179_1

13. Acyl-CoA dehydrogenase (tetradecanoyl-CoA), EC 1.3.99.3
   FAD + Tetradecanoyl-CoA (n-C14:0CoA) ⇌ FADH2 + Trans-Tetradec-2-enoyl-CoA  (cytosol)
   Genes: EIY91179_1

14. 3-cis-2-trans-enoyl-CoA isomerase, EC 5.3.3.8
   Tetradecenoyl-CoA (n-C14:1CoA) ⇌ Trans-Tetradec-2-enoyl-CoA  (cytosol)

15. Acyl-CoA dehydrogenase (hexadecanoyl-CoA), EC 1.3.99.3
   FAD + Palmitoyl-CoA (n-C16:0CoA) ⇌ FADH2 + Trans-Hexadec-2-enoyl-CoA  (cytosol)
   Genes: EIY91179_1

16. 3-cis-2-trans-enoyl-CoA isomerase, EC 5.3.3.8
   Hexadecenoyl-CoA (n-C16:1CoA) ⇌ Trans-Hexadec-2-enoyl-CoA  (cytosol)

17. Acyl-CoA dehydrogenase (octadecanoyl-CoA)
   FAD + Stearoyl-CoA (n-C18:0CoA) ⇌ FADH2 + Trans-Octadec-2-enoyl-CoA  (cytosol)
   Genes: EIY91179_1

18. 3-cis-2-trans-enoyl-CoA isomerase, EC 5.3.3.8
   Octadecenoyl-CoA (n-C18:1CoA) ⇌ Trans-Octadec-2-enoyl-CoA  (cytosol)

19. CDP-Diacylglycerol pyrophostatase (Ecoli)
   H2O + 0.02 CDPdiacylglycerol (E coli) → CMP + 2 H+ + 0.02 Phosphatidate (E.coli)  (cytosol)

20. CDP-Diacylglycerol synthetase (Ecoli)
   CTP + H+ + 0.02 Phosphatidate (E.coli) ⇌ Diphosphate + 0.02 CDPdiacylglycerol (E coli)  (cytosol)
   Genes: EIY99479_1

Subsystem: Membrane Lipid Metabolism